SRR9275445.asm1 (Gibbons-Lab/2021_microbiome_course_data): Purine and Pyrimidine Biosynthesis
Organism: an organism or community that the file does not name
28 reactions and 32 genes.
The model file names no subsystems; reactions are grouped by the subsystem or pathway that their identifiers have in BiGG, VMH, KEGG or MetaCyc, so a group may be only a fragment of its pathway.

1. Adenylosuccinate synthase (ADSS), EC 6.3.4.4
   L-Aspartate + GTP + IMP -> N6-(1,2-Dicarboxyethyl)-AMP + GDP + 2 H+ + Phosphate  (cytosol)
   Genes: k141_17_13
   Rhea 15753, 15754; KEGG R01135; MetaNetX MNXR95495

2. Adenylsuccinate lyase (ADSL1r), EC 4.3.2.2
   N6-(1,2-Dicarboxyethyl)-AMP <-> AMP + Fumarate  (cytosol)
   Genes: k141_27_50 or k141_67_64
   Rhea 16853, 16854; KEGG R01083; MetaNetX MNXR95493

3. Adenylosuccinate lyase (ADSL2r), EC 4.3.2.2
   (S)-2-[5-Amino-1-(5-phospho-D-ribosyl)imidazole-4-carboxamido]succinate <-> 5-Amino-1-(5-Phospho-D-ribosyl)imidazole-4-carboxamide + Fumarate  (cytosol)
   Genes: k141_27_50 or k141_67_64
   Rhea 23920, 23921; KEGG R04559; MetaNetX MNXR108966

4. Phosphoribosylaminoimidazolecarboxamide formyltransferase (AICART), EC 2.1.2.3
   10-Formyltetrahydrofolate + 5-Amino-1-(5-Phospho-D-ribosyl)imidazole-4-carboxamide <-> 5-Formamido-1-(5-phospho-D-ribosyl)imidazole-4-carboxamide + 5,6,7,8-Tetrahydrofolate  (cytosol)
   Genes: k141_10_26
   Rhea 22192, 22193; KEGG R04560; MetaNetX MNXR95639

5. IMP cyclohydrolase (IMPC), EC 2.1.2.3, 3.5.4.10
   H2O + IMP <-> 5-Formamido-1-(5-phospho-D-ribosyl)imidazole-4-carboxamide  (cytosol)
   Genes: k141_10_26
   Rhea 18445, 18446; KEGG R01127; MetaNetX MNXR100783

6. Phosphoribosylglycinamide formyltransferase (GARFT), EC 2.1.2.2
   10-Formyltetrahydrofolate + N1-(5-Phospho-D-ribosyl)glycinamide <-> N2-Formyl-N1-(5-phospho-D-ribosyl)glycinamide + H+ + 5,6,7,8-Tetrahydrofolate  (cytosol)
   Genes: k141_67_110 or k141_67_130
   Rhea 15053, 15054; KEGG R04325; MetaNetX MNXR99623

7. Phosphoribosylformylglycinamidine synthase (PRFGS), EC 6.3.5.3
   ATP + N2-Formyl-N1-(5-phospho-D-ribosyl)glycinamide + L-Glutamine + H2O -> ADP + 2-(Formamido)-N1-(5-phospho-D-ribosyl)acetamidine + L-Glutamate + 2 H+ + Phosphate  (cytosol)
   Genes: k141_67_112
   Rhea 17129, 17130; MetaNetX MNXR138721

8. Phosphoribosylaminoimidazole synthase (PRAIS), EC 6.3.3.1
   ATP + 2-(Formamido)-N1-(5-phospho-D-ribosyl)acetamidine -> ADP + 5-amino-1-(5-phospho-D-ribosyl)imidazole + H+ + Phosphate  (cytosol)
   Genes: k141_67_129 or k141_67_130
   Rhea 23032, 23033; MetaNetX MNXR138720

9. Phosphoribosylaminoimidazole carboxylase (AIRC2), EC 6.3.4.18
   5-amino-1-(5-phospho-D-ribosyl)imidazole + ATP + Bicarbonate -> 5-phosphoribosyl-5-carboxyaminoimidazole + ADP + H+ + Phosphate  (cytosol)
   Genes: k141_67_136 or k141_67_137
   Rhea 19317, 19318; MetaNetX MNXR95644

10. Phosphoribosylaminoimidazole carboxylase (mutase rxn) (AIRC3), EC 5.4.99.18
   5-amino-1-(5-phospho-D-ribosyl)imidazole-4-carboxylate <-> 5-phosphoribosyl-5-carboxyaminoimidazole  (cytosol)
   Genes: k141_67_137
   Rhea 13193, 13194; KEGG R07405; MetaNetX MNXR95645

11. Fumarate dependent DHORD (DHORDfum), EC 1.3.98.1
   (S)-Dihydroorotate + Fumarate -> Orotate + Succinate  (cytosol)
   Genes: k141_65_45
   Rhea 30059, 30060; KEGG R01867; MetaNetX MNXR97425

12. Orotate phosphoribosyltransferase (ORPT), EC 2.4.2.10
   Orotidine 5'-phosphate + Diphosphate <-> Orotate + 5-Phospho-alpha-D-ribose 1-diphosphate  (cytosol)
   Genes: k141_10_30 or k141_22_3
   Rhea 10380, 10381; KEGG R01870; MetaNetX MNXR102231

13. Glutamine phosphoribosyldiphosphate amidotransferase (GLUPRT), EC 2.4.2.14
   L-Glutamine + H2O + 5-Phospho-alpha-D-ribose 1-diphosphate -> L-Glutamate + Diphosphate + 5-Phospho-beta-D-ribosylamine  (cytosol)
   Genes: k141_67_128
   Rhea 14905, 14906; KEGG R01072; MetaNetX MNXR100287

14. Phosphoribosylglycinamide synthase (PRAGSr), EC 6.3.4.13
   ATP + Glycine + 5-Phospho-beta-D-ribosylamine <-> ADP + N1-(5-Phospho-D-ribosyl)glycinamide + H+ + Phosphate  (cytosol)
   Genes: k141_67_130
   KEGG R04144; MetaNetX MNXR103139

15. GAR transformylase-T (GART), EC 2.1.2.-
   ATP + Formate + N1-(5-Phospho-D-ribosyl)glycinamide -> ADP + N2-Formyl-N1-(5-phospho-D-ribosyl)glycinamide + H+ + Phosphate  (cytosol)
   Genes: k141_67_110
   Rhea 24829, 24830; KEGG R06974; MetaNetX MNXR100042

16. Aspartate carbamoyltransferase (ASPCT), EC 2.1.3.2
   L-Aspartate + Carbamoyl phosphate -> N-Carbamoyl-L-aspartate + H+ + Phosphate  (cytosol)
   Genes: k141_16_36 or k141_22_9 or (k141_22_8 and k141_22_9)
   Rhea 20013, 20014; KEGG R01397; MetaNetX MNXR96080

17. Dihydroorotase (DHORTS), EC 3.5.2.3
   (S)-Dihydroorotate + H2O <-> N-Carbamoyl-L-aspartate + H+  (cytosol)
   Genes: k141_22_7 or k141_22_9
   Rhea 24296, 24297; KEGG R01993; MetaNetX MNXR97428

18. CTP synthase (glutamine) (CTPS2), EC 6.3.4.2
   ATP + L-Glutamine + H2O + UTP -> ADP + CTP + L-Glutamate + 2 H+ + Phosphate  (cytosol)
   Genes: k141_47_97
   Rhea 26426, 26427; KEGG R00573; MetaNetX MNXR96945

19. Dihydoorotic acid dehydrogenase (quinone8) (DHORD2)
   (S)-Dihydroorotate + Ubiquinone-8 -> Orotate + Ubiquinol-8  (cytosol)
   Genes: k141_22_4 or k141_65_45
   Rhea 28687, 28688; MetaNetX MNXR97418

20. Dihydroorotic acid (menaquinone-8) (DHORD5)
   (S)-Dihydroorotate + Menaquinone 8 -> Menaquinol 8 + Orotate  (cytosol)
   Genes: k141_22_4 or k141_65_45 or (k141_22_4 and k141_22_5)
   Rhea 29199, 29200; MetaNetX MNXR97421

21. Dihydoorotic acid dehydrogenase  irreversible (DHORDi), EC 1.3.99.11
   (S)-Dihydroorotate + O2 -> Hydrogen peroxide + Orotate  (cytosol)
   Genes: k141_22_4 and k141_22_5
   Rhea 15441, 15442; MetaNetX MNXR97426

22. IMP dehydrogenase (IMPD), EC 1.1.1.205
   H2O + IMP + Nicotinamide adenine dinucleotide -> H+ + Nicotinamide adenine dinucleotide - reduced + Xanthosine 5'-phosphate  (cytosol)
   Genes: k141_46_17 or k141_7_28 or (k141_46_17 and k141_7_28)
   Rhea 11708, 11709; KEGG R01130; MetaNetX MNXR100830

23. GMP synthase (GMPS), EC 6.3.5.2
   ATP + Ammonium + Xanthosine 5'-phosphate -> AMP + GMP + 2 H+ + Diphosphate  (cytosol)
   Genes: k141_47_4 or k141_63_125
   Rhea 18301, 18302; KEGG R01230; MetaNetX MNXR100383

24. Guanylate kinase  GMPdATP (GK2), EC 2.7.4.8
   DATP + GMP <-> DADP + GDP  (cytosol)
   Genes: k141_16_38
   MetaNetX MNXR100145

25. GMP synthase (GMPS2), EC 6.3.5.2
   ATP + L-Glutamine + H2O + Xanthosine 5'-phosphate -> AMP + L-Glutamate + GMP + 2 H+ + Diphosphate  (cytosol)
   Genes: k141_47_4 or k141_63_125
   Rhea 11680, 11681; KEGG R01231; MetaNetX MNXR100384

26. Orotidine-5'-phosphate decarboxylase (OMPDC), EC 4.1.1.23
   H+ + Orotidine 5'-phosphate -> CO2 + UMP  (cytosol)
   Genes: k141_22_3 or k141_22_6
   Rhea 11596, 11597; KEGG R00965; MetaNetX MNXR102190

27. Phosphoribosylaminoimidazolesuccinocarboxamide synthase (PRASCSi), EC 6.3.2.6
   5-amino-1-(5-phospho-D-ribosyl)imidazole-4-carboxylate + L-Aspartate + ATP -> (S)-2-[5-Amino-1-(5-phospho-D-ribosyl)imidazole-4-carboxamido]succinate + ADP + H+ + Phosphate  (cytosol)
   Genes: k141_67_111
   Rhea 22628, 22629; KEGG R04591; MetaNetX MNXR108987

28. YUMP synthetase (YUMPS)
   Alpha-D-Ribose 5-phosphate + Uracil <-> H2O + Pseudouridine 5 phosphate  (cytosol)
   Genes: k141_10_23 or k141_15_65 or k141_65_3 or (k141_10_23 and k141_16_89)
   MetaNetX MNXR103310